Rectum.out.p_ctg.gfa.seq.fa.len.circular.fa.160 (ParkinsonLab/ChickenGIT_modeling): erythritol biosynthesis I
Organism: an organism or community that the file does not name
4 reactions and 3 genes.

1. Ethanol:NADP+ oxidoreductase (rxn00536_c0), EC 1.1.1.2
   NADP + Ethanol <=> H+ + Acetaldehyde + NADPH  (cytosol)
   Genes: Rectum_out_p_ctg_gfa_seq_fa_len_circular_843_2000 or Rectum_out_p_ctg_gfa_seq_fa_len_circular_918909_917665

2. Glycerol:NADP+ oxidoreductase (rxn00765_c0), EC 1.1.1.2
   NADP + Glycerol <=> H+ + NADPH + D-Glyceraldehyde  (cytosol)
   Genes: Rectum_out_p_ctg_gfa_seq_fa_len_circular_843_2000 or Rectum_out_p_ctg_gfa_seq_fa_len_circular_918909_917665 or Rectum_out_p_ctg_gfa_seq_fa_len_circular_946589_945759

3. indole-3-ethanol:NADP+ oxidoreductase (rxn01939_c0), EC 1.1.1.2
   NADP + Tryptophol <=> H+ + NADPH + Indoleacetaldehyde  (cytosol)
   Genes: Rectum_out_p_ctg_gfa_seq_fa_len_circular_843_2000 or Rectum_out_p_ctg_gfa_seq_fa_len_circular_918909_917665

4. 6-Hydroxyhexanoate:NADP+ oxidoreductase (rxn03546_c0), EC 1.1.1.2
   NADP + 6-Hydroxyhexanoate <=> H+ + NADPH + 6-Oxohexanoate  (cytosol)
   Genes: Rectum_out_p_ctg_gfa_seq_fa_len_circular_843_2000 or Rectum_out_p_ctg_gfa_seq_fa_len_circular_918909_917665

Genes: Rectum_out_p_ctg_gfa_seq_fa_len_circular_843_2000, Rectum_out_p_ctg_gfa_seq_fa_len_circular_918909_917665, Rectum_out_p_ctg_gfa_seq_fa_len_circular_946589_945759